One subsystem of 2702.169 (emmamglass/bacterialvaginosis_interactions), a genome-scale metabolic model of Gardnerella vaginalis: 14 reactions and 9 genes.
The model file names no subsystems; reactions are grouped by the subsystem or pathway that their identifiers have in BiGG, VMH, KEGG or MetaCyc, so a group may be only a fragment of its pathway.
The model names genes by KEGG entries, such as lpil:LIP_0154. These are probably homologs, not this organism's own genes.

1. 5-Formyltetrahydrofolate Cyclo-Ligase, EC 6.3.3.2
   5-Formyltetrahydrofolate + ATP → ADP + Phosphate + 5-10-Methenyltetrahydrofolate  (cytosol)
   Genes: lpil:LIP_0154

2. Methenyltetrahydrofolate Cyclohydrolase, EC 3.5.4.9
   H+ + 10-Formyltetrahydrofolate ⇌ 5-10-Methenyltetrahydrofolate + H2O  (cytosol)
   Genes: gvg:HMPREF0421_20985

3. Methylenetetrahydrofolate Dehydrogenase (Nadp+), EC 1.5.1.5
   NADPH + 5-10-Methenyltetrahydrofolate ⇌ 5-10-Methylenetetrahydrofolate + NADP  (cytosol)
   Genes: gvg:HMPREF0421_20985

4. 5-Methyltetrahydrofolate:Nad+ Oxidoreductase, EC 1.5.1.20
   NADH + H+ + 5-10-Methylenetetrahydrofolate ⇌ NAD + 5-Methyltetrahydrofolate  (cytosol)
   Genes: gvh:HMPREF9231_0818

5. 5,10-methylenetetrahydrofolate reductase (FADH)-(NADP), EC 1.5.1.20
   NADPH + H+ + 5-10-Methylenetetrahydrofolate ⇌ NADP + 5-Methyltetrahydrofolate  (cytosol)
   Genes: gvh:HMPREF9231_0818

6. N2-Formyl-N1-(5-phospho-D-ribosyl)glycinamide formyltransferase, EC 2.1.2.2
   N-Formyl-GAR + 2 H+ + Tetrahydrofolate ⇌ GAR + H2O + 5-10-Methenyltetrahydrofolate  (cytosol)
   Genes: gvh:HMPREF9231_0696

7. Formate--Tetrahydrofolate Ligase, EC 6.3.4.3
   Formate + Tetrahydrofolate + ATP ⇌ ADP + Phosphate + 10-Formyltetrahydrofolate  (cytosol)
   Genes: gvg:HMPREF0421_20275

8. 10-Formyltetrahydrofolate:L-methionyl-tRNA N-formyltransferase, EC 2.1.2.9
   L-Methionyl-tRNA + 10-Formyltetrahydrofolate ⇌ N-Formylmethionyl-tRNA + H+ + Tetrahydrofolate  (cytosol)
   Genes: thep:DYI95_004580 or tmr:Tmar_0918 or gvh:HMPREF9231_0777

9. 5,6,7,8-Tetrahydrofolate:Nadp+ Oxidoreductase, EC 1.5.1.3
   Folate + 2 NADPH + 2 H+ ⇌ 2 NADP + Tetrahydrofolate  (cytosol)
   Genes: gvg:HMPREF0421_20548

10. 5,6,7,8-tetrahydrofolate:NADP+ oxidoreductase, EC 1.5.1.3
   NADP + Tetrahydrofolate ⇌ NADPH + H+ + Dihydrofolate  (cytosol)
   Genes: gvg:HMPREF0421_20548

11. Dihydrofolate:NAD+ oxidoreductase, EC 1.5.1.3
   Dihydrofolate + NAD ⇌ NADH + H+ + Folate  (cytosol)
   Genes: gvg:HMPREF0421_20548

12. 5,6,7,8-Tetrahydrofolate:NAD+ oxidoreductase, EC 1.5.1.3
   2 NAD + Tetrahydrofolate ⇌ 2 NADH + 2 H+ + Folate  (cytosol)
   Genes: gvg:HMPREF0421_20548

13. Dihydrofolate:NADP+ oxidoreductase, EC 1.5.1.3
   NADP + Dihydrofolate ⇌ NADPH + H+ + Folate  (cytosol)
   Genes: gvg:HMPREF0421_20548

14. 5,6,7,8-Tetrahydrofolate:NAD+ oxidoreductase, EC 1.5.1.3
   NADH + H+ + Dihydrofolate ⇌ NAD + Tetrahydrofolate  (cytosol)
   Genes: gvg:HMPREF0421_20548

Genes: gvg:HMPREF0421_20275, thep:DYI95_004580, tmr:Tmar_0918, gvh:HMPREF9231_0777, gvg:HMPREF0421_20548, gvg:HMPREF0421_20985, gvh:HMPREF9231_0818, gvh:HMPREF9231_0696, lpil:LIP_0154

Subsystem: One carbon pool by folate